P3_C4 (Mvgnu/glyclact): genome-scale metabolic model of an organism or community that the file does not name
File P3_C4.xml in the GitHub repository Mvgnu/glyclact.

The model has 2677 reactions, 1674 metabolites and 1456 genes. Metabolites by compartment: cytosol 1017, extracellular space 348, periplasm 309.
The model file names no subsystems; reactions are grouped by the subsystem or pathway that their identifiers have in BiGG, VMH, KEGG or MetaCyc, so a group may be only a fragment of its pathway.

Subsystems (reactions, genes):
- Reactions with no subsystem: 366, 18
- Transport, Inner Membrane: 235, 133
- Transport: 201, 254
- Transport, Outer Membrane Porin: 125, 3
- Nucleotide Salvage Pathway: 122, 106
- Alternate Carbon Metabolism: 119, 116
- Cofactor and Prosthetic Group Biosynthesis: 118, 149
- Glycerophospholipid metabolism: 100, 15
- Inorganic Ion Transport and Metabolism: 67, 36
- Transport, Outer Membrane: 57, 1
- Transport, extracellular: 55, 68
- Amino Acid Metabolism: 44, 18
- Cell Envelope Biosynthesis: 42, 38
- Membrane Lipid Metabolism: 37, 16
- Nucleotide Metabolism: 37, 15
- Arginine and proline metabolism: 33, 54
- Murein Recycling: 31, 20
- Amino acids and related molecules: 28, 29
- Transport, ABC system: 26, 13
- Glycolysis / Gluconeogenesis: 25, 41
- Valine, leucine, and isoleucine metabolism: 24, 27
- Methionine Metabolism: 24, 26
- Oxidative Phosphorylation: 22, 33
- Tyrosine, Tryptophan, and Phenylalanine Metabolism: 21, 29
- Cofactor and Prosthetic Group Metabolism: 20, 27
- Purine and Pyrimidine Biosynthesis: 20, 29
- Pyruvate metabolism: 19, 17
- Carbohydrates and related molecules: 18, 20
- Exchange and demand reactions: 17, 0
- Threonine and Lysine Metabolism: 17, 30
- Murein Biosynthesis: 16, 13
- Nitrogen metabolism: 16, 11
- PHAs Metabolism: 15, 1
- Nucleotides and nucleic acids: 14, 11
- Butanoate metabolism: 14, 12
- Cysteine Metabolism: 14, 28
- Glycine and Serine Metabolism: 14, 18
- Citric Acid Cycle: 13, 18
- Folate Metabolism: 13, 16
- Alternate Carbon and Nitrogen source, Dipeptide Metabolism: 13, 1
- Histidine metabolism: 13, 17
- Pentose phosphate pathway: 13, 14
- Lipids: 12, 18
- ATP-driven transport: 12, 19
- Aromatic Compound degradation: 11, 2
- Alternate Carbon and Nitrogen source, Amines and Polyamines Metabolism: 11, 3
- Purine metabolism: 10, 10
- Iron uptake and metabolism: 10, 8
- Xenobiotic tolerance: 10, 3
- Secondary transporters: 9, 4
- Alanine and Aspartate Metabolism: 9, 17
- Pyrimidine metabolism: 9, 8
- Lysine metabolism: 8, 4
- Starch and sucrose metabolism: 8, 7
- Valine, leucine and isoleucine degradation: 8, 12
- Phosphate and sulfur: 8, 2
- Anaplerotic Reactions: 8, 12
- 4 hydroxyphenylacetate catabolism: 7, 1
- Carbohydrate Metabolism: 7, 7
- Mannan Metabolism: 7, 2
- Lipid Metabolism: 7, 5
- Fatty Acid Metabolism: 6, 1
- Tyrosine metabolism: 6, 4
- Lysine degradation: 6, 2
- Lysine biosynthesis: 6, 3
- Propanoate metabolism: 6, 3
- Coenzymes and prosthetic groups: 6, 6
- Transport, solvent extrusion: 6, 4
- Membrane bioenergetics: 6, 20
- Aromatic Compounds Degradation, B Ketoadipate pathway: 5, 2
- Fructose and mannose metabolism: 5, 4
- Fatty Acid Degradation: 5, 9
- Nucleotides: 5, 2
- Transport of unknown mechanism: 5, 0
- Methylglyoxal Metabolism: 5, 15
- Pyrimidine catabolism: 5, 2
- PEP-dependent transporter: 5, 2
- NAD Metabolism: 5, 6
- Energy Production and Conversion: 5, 9
- Xylan Metabolism: 5, 3
- Glutamate metabolism: 5, 9
- Central Metabolism: 4, 3
- Glycolysis: 4, 2
- D-Arginine and D-ornithine metabolism: 4, 1
- Selenoamino acid metabolism: 4, 1
- Glycine, serine and threonine metabolism: 4, 4
- Other Amino Acid Metabolism: 4, 3
- Phenylalanine, tyrosine and tryptophan biosynthesis: 4, 4
- Folate biosynthesis: 4, 2
- Cell Wall/Membrane/Envelope Metabolism: 4, 3
- Glyoxylate Metabolism: 4, 3
- Fatty acid synthesis: 4, 11
- Glyoxylate and dicarboxylate metabolism: 4, 7
- Amino acid metabolism: Valine, Leucine and Isoleucine biosynthesis: 3, 2
- Riboflavin metabolism: 3, 4
- Phosphonate and phosphinate metabolism: 3, 1
- Glycerolipid metabolism: 3, 8
- Tryptophan metabolism: 3, 2
- Cell Envelope Biosynthesis, Cellulose Metabolism: 3, 1
- One carbon pool by folate: 3, 1
- Fatty acid activation: 3, 4
- Glutathione metabolism: 3, 4
- Phenylalanine metabolism: 3, 2
- Alanine, aspartate and glutamate metabolism: 2, 1
- Benzoate degradation: 2, 2
- Aromatic Acid Breakdown: 2, 3
- aminophosphonate metabolism: 2, 2
- Purine metabolism (De novo): 2, 2
- Redox Metabolism: 2, 2
- Vitamin B12 and protoheme metabolism: 2, 1
- Sulfur metabolism: 2, 3
- Nicotinate and nicotinamide metabolism: 2, 3
- ROS Detoxification: 2, 8
- Oxidoreduction of electron transfer metabolites: 2, 2
- Sulfite metabolism: 2, 2
- Inositol Metabolism: 2, 3
- TCA cycle: 2, 2
- Galactose metabolism: 2, 2
- Glucan Metabolism: 2, 3
- Respiratory chain: 2, 4
- Channel-type facilitator: 2, 4
- Biomass and maintenance functions: 2, 3
- Phosphonate and phosphate metabolism: 2, 2
- Aminosugar metabolism: 2, 1
- Alternate Carbon: 1, 1
- Ubiquinone and other terpenoid-quinone biosynthesis: 1, 1
- Alternate Carbon and Nitrogen source, Hydroxy proline metabolism: 1, 0
- Alternate Carbon, Butanediol Metabolism: 1, 8
- IMP Biosynthesis: 1, 1
- Stickland Reaction: 1, 1
- Ubiquinone Biosynthesis: 1, 1
- Pentose and glucuronate interconversions: 1, 1
- ARG transport: 1, 2
- arsenate detoxification II: 1, 1
- Alternate Carbon and Nitrogen source, Nucleotide Metabolism: 1, 1
- Cellulose Metabolism: 1, 1
- Alternate Carbon and Nitrogen source, Ectoine Metabolism: 1, 1
- Alternate Carbon and Nitrogen source, D Amino acids Metabolism: 1, 0
- Energy Metabolism: 1, 3
- Methane metabolism: 1, 2
- Photosynthesis: 1, 1
- Putative Transporters: 1, 1
- Amino acid metabolism: Alanine, Aspartate and Glutamate metabolism: 1, 1
- Nitrite metabolism: 1, 1
- Terpenoid backbone biosynthesis: 1, 1
- Aromatic Compounds Degradation, Toluene Pathway: 1, 0
- Fatty acid elongation: 1, 8
- L-alpha-aminoadipic acid (L-AAA) biosynthesis: 1, 0
- Laminarine Metabolism: 1, 2
- Membrane Metabolism: 1, 2
- Cysteine and methionine metabolism: 1, 1
- 1 2 Propanediol Catabolism: 1, 1
- beta-Alanine metabolism: 1, 2
- Other: 1, 0
- Photorespiration/Glyoxylate Degredation: 1, 2
- Porphyrin and chlorophyll metabolism: 1, 0
- Gluconeogenesis: 1, 1
- Aromatic Compounds Degradation, Homogentisate pathway: 1, 2
- Vitamins and Cofactor Biosynthesis: 1, 1
- Amino acid metabolism: Proline and Arginine metabolism: 1, 1
- Translation: 1, 0
- Thiamine metabolism: 1, 2
- Peptidoglycan Metabolism: 1, 0
- UREA CYCLE: 1, 7

Biomass reaction Biomass reaction: 0.000223 10-Formyltetrahydrofolate + 0.513689 L-Alanine + 0.000223 S-Adenosyl-L-methionine + 0.295792 L-Arginine + 0.241055 L-Asparagine + 0.241055 L-Aspartate + 54.1248 ATP + 0.005205 Calcium + 0.005205 Chloride + 0.000576 Coenzyme A + 0.0001 Co2+ + 0.133508 CTP + 0.000709 Copper + 0.09158 L-Cysteine + 0.026166 DATP + 0.027017 DCTP + 0.027017 DGTP + 0.026166 DTTP + 0.000223 Flavin adenine dinucleotide oxidized + 0.006715 Fe2+ + 0.007808 Iron (Fe3+) + 0.26316 L-Glutamine + 0.26316 L-Glutamate + 0.612638 Glycine + 0.215096 GTP + 48.6015 H2O + 0.094738 L-Histidine + 0.290529 L-Isoleucine + 0.195193 Potassium + 0.450531 L-Leucine + 0.343161 L-Lysine + 0.153686 L-Methionine + 0.008675 Magnesium + 0.000223 5,10-Methylenetetrahydrofolate + 0.000691 Manganese + 0.0001 Menaquinol 8 + 0.001831 Nicotinamide adenine dinucleotide + 0.000447 Nicotinamide adenine dinucleotide phosphate + 0.185265 L-Phenylalanine + 0.221055 L-Proline + 0.000223 Pyridoxal 5'-phosphate + 0.000223 Riboflavin C17H20N4O6 + 0.215792 L-Serine + 0.004338 Sulfate + 0.000223 5,6,7,8-Tetrahydrofolate + 0.000223 Thiamine diphosphate + 0.253687 L-Threonine + 0.056843 L-Tryptophan + 0.137896 L-Tyrosine + 0.1 Undecaprenyl-diphospho-N-acetylmuramoyl-(N-acetylglucosamine)-L-ala-D-glu-meso-2,6-diaminopimeloyl-D-ala-D-ala + 0.144104 UTP + 0.423162 L-Valine + 0.000341 Zinc => 53.95 ADP + 53.95 H+ + 53.9457 Phosphate + 0.773903 Diphosphate